One subsystem of AGORA2 Streptococcus pyogenes Alab49, a genome-scale metabolic model of Streptococcus pyogenes Alab49, version 2.01: 5 reactions and 4 genes.

- L-histidine => Ammonium + Urocanate in the cytosol. Histidase (EC 4.3.1.3), encoded by SPYALAB49_RS08555. MetaNetX MNXR83116.
- H2O + Urocanate => 4-Imidazolone-5-propanoate in the cytosol. Urocanase (EC 4.2.1.49), encoded by SPYALAB49_RS08525. KEGG R02914; MetaNetX MNXR105150.
- 4-Imidazolone-5-propanoate + H2O => N-Formimidoyl-L-glutamate + H+ in the cytosol. Imidazolonepropionase (EC 3.5.2.7), encoded by SPYALAB49_RS08520. Rhea 23663; KEGG R02288; MetaNetX MNXR100896.
- N-Formimidoyl-L-glutamate + H2O + H+ => Formamide + L-glutamate in the cytosol. formimidoylglutamase (EC 3.5.3.8), encoded by SPYALAB49_RS08560. MetaNetX MNXR33152.
- N-Formimidoyl-L-glutamate + H+ + 5,6,7,8-Tetrahydrofolate => 5-Formiminotetrahydrofolate + L-glutamate in the cytosol. Glutamate Formimidoyltransferase (EC 2.1.2.5, 4.3.1.4), no gene assigned. Rhea 15100; KEGG R02287; MetaNetX MNXR100281.

Subsystem: Histidine metabolism